bin3.mdl (vicru93/Community-scale-metabolic-modelling-in-AD): Reactions with no subsystem
Organism: an organism or community that the file does not name
77 reactions and 178 genes.

reaction | equation | compartment | EC | gene rule | PMID
rxn05457_c0: [Acyl-carrier-protein] acetyltransferase | CoA + Myristoyl-ACP <=> Myristoyl-CoA + ACP | cytosol | - | Clostridiales_bacterium.CDS.950 and Clostridiales_bacterium.CDS.950_mRNA | -
bio1_biomass: GramNegativeBiomass | 0.0185166 DNA + 0.520917 Protein + 0.0580167 mRNA + 0.00665309 CoA + 0.00665309 ACP + 0.00665309 NAD + 0.00665309 NADP + 0.00665309 K+ + 0.00665309 Mg + 0.00665309 fe3 + 0.00665309 Ca2+ + 0.00665309 Cl- + 0.00665309 Co2+ + 0.00665309 Cu2+ + 0.00665309 FAD + 0.00665309 Fe2+ + 0.00665309 Mn2+ + 0.00665309 Sulfate + 0.00665309 Zn2+ + 0.00665309 Pyridoxal phosphate + 0.00665309 Riboflavin + 0.00665309 S-Adenosyl-L-methionine + 0.00665309 10-Formyltetrahydrofolate + 0.00665309 Tetrahydrofolate + 0.00665309 5-Methyltetrahydrofolate + 0.00665309 GSH + 0.00665309 Heme + 0.00665309 Siroheme + 0.00665309 Spermidine + 0.00665309 Putrescine + 0.00665309 TPP + 0.00665309 Ubiquinone-8 + 0.00665309 2-Demethylmenaquinone 8 + 0.00665309 Menaquinone 8 + 0.00665309 Calomide + 0.00665309 BIOT + 0.00665309 FMN + 0.00665309 UDP-N-acetylglucosamine + 0.0225795 Stearoylcardiolipin (B. subtilis) + 0.0225795 Phosphatidylglycerol dioctadecanoyl + 0.0225795 phosphatidylethanolamine dioctadecanoyl + 0.00300115 Stearoyllipoteichoic acid (n=24), linked, unsubstituted + 0.00300115 Stearoyllipoteichoic acid (n=24), linked, glucose substituted + 0.00300115 Stearoyllipoteichoic acid (n=24), linked, N-acetyl-D-glucosamine + 0.00300115 Stearoyllipoteichoic acid (n=24), linked, D-alanine substituted + 0.00300115 glycerol teichoic acid (n=45), linked, unsubstituted + 0.00300115 glycerol teichoic acid (n=45), linked, D-ala substituted + 0.00300115 glycerol teichoic acid (n=45), linked, glucose substituted + 0.00300115 tcam + 0.00300115 Bactoprenyl diphosphate + 0.00300115 Peptidoglycan polymer (n subunits) + 40 ATP + 40 H2O => 0.00665309 apo-ACP + 39.9933 Phosphate + 0.00665309 Dimethylbenzimidazole + 0.00665309 Cobinamide + 0.0120046 Peptidoglycan polymer (n-1 subunits) + 40 ADP + 40 H+ + Biomass | cytosol | - | - | -
rxn10199_c0: Peptidoglycan subunit synthesis | Undecaprenyl-diphospho-N-acetylmuramoyl--N-acetylglucosamine-L-ala-D-glu-meso-2-6-diaminopimeloyl-D-ala-D-ala + Peptidoglycan polymer (n-1 subunits) <=> Bactoprenyl diphosphate + Peptidoglycan polymer (n subunits) | cytosol | - | Clostridiales_bacterium.CDS.954 and Clostridiales_bacterium.CDS.953 | -
rxn10195_c0: Teichoic acid (glucose substituted) export | Prenol-45n teichoic acid-glucose substituted + Peptidoglycan polymer (n-1 subunits) => H+ + Undecaprenylphosphate + glycerol teichoic acid (n=45), linked, glucose substituted | cytosol | 3.6.3.40 | - | -
rxn10194_c0: Teichoic acid (unsubstituted) export | Prenol-45n teichoic acid + Peptidoglycan polymer (n-1 subunits) => H+ + Undecaprenylphosphate + glycerol teichoic acid (n=45), linked, unsubstituted | cytosol | 3.6.3.40 | - | -
rxn10196_c0: Teichoic acid (D-alanine substituted) export | Prenol-45n teichoic acid-alanine substituted + Peptidoglycan polymer (n-1 subunits) => H+ + Undecaprenylphosphate + glycerol teichoic acid (n=45), linked, D-ala substituted | cytosol | 3.6.3.40 | - | -
rxn10254_c0: anteisoheptadecanoyl-Diacylglycerol kinase | ATP + 1,2-Dianteisoheptadecanoyl-sn-glycerol <=> ADP + 1,2-dianteisoheptadecanoyl-sn-glycerol 3-phosphate | cytosol | 2.7.1.107 | Clostridiales_bacterium.CDS.1358_mRNA and Clostridiales_bacterium.CDS.1358 | -
rxn10221_c0: anteisoheptadecanoyl-phosphatidate cytidylyltransferase | CTP + 1,2-dianteisoheptadecanoyl-sn-glycerol 3-phosphate => PPi + H+ + CDP-1,2-dianteisoheptadecanoylglycerol | cytosol | 2.7.7.41 | Clostridiales_bacterium.CDS.882 and Clostridiales_bacterium.CDS.882_mRNA | -
rxn12846_c0: Gly-Phe aminopeptidase | H2O + Gly-Phe <=> Glycine + L-Phenylalanine | cytosol | 3.4.11.2 | (Clostridiales_bacterium.CDS.1316_mRNA and Clostridiales_bacterium.CDS.1316) or (Clostridiales_bacterium.CDS.1255 and Clostridiales_bacterium.CDS.1255_mRNA) | -
rxn12641_c0: aminopeptidase | H2O + L-alanylglycine <=> Glycine + L-Alanine | cytosol | 3.4.13.18 | (Clostridiales_bacterium.CDS.1316_mRNA and Clostridiales_bacterium.CDS.1316) or (Clostridiales_bacterium.CDS.1255 and Clostridiales_bacterium.CDS.1255_mRNA) | -
rxn12847_c0: Gly-Try aminopeptidase | H2O + Gly-Tyr <=> Glycine + L-Tyrosine | cytosol | 3.4.11.2 | (Clostridiales_bacterium.CDS.1316_mRNA and Clostridiales_bacterium.CDS.1316) or (Clostridiales_bacterium.CDS.1255 and Clostridiales_bacterium.CDS.1255_mRNA) | -
rxn12646_c0: aminopeptidase | H2O + Gly-Gln <=> Glycine + L-Glutamine | cytosol | 3.4.13.18 | (Clostridiales_bacterium.CDS.1316_mRNA and Clostridiales_bacterium.CDS.1316) or (Clostridiales_bacterium.CDS.1255 and Clostridiales_bacterium.CDS.1255_mRNA) | -
rxn12844_c0: Gly-Cys aminopeptidase | H2O + Gly-Cys <=> Glycine + L-Cysteine | cytosol | 3.4.11.2 | (Clostridiales_bacterium.CDS.1316_mRNA and Clostridiales_bacterium.CDS.1316) or (Clostridiales_bacterium.CDS.1255 and Clostridiales_bacterium.CDS.1255_mRNA) | -
rxn05296_c0: Protein synthesis (B. subtilis) | 0.493258 L-Glutamate + 27.0994 H2O + 34.842 ATP + 0.773571 Glycine + 0.505647 L-Alanine + 0.611733 L-Lysine + 0.280313 L-Aspartate + 0.365491 L-Arginine + 0.493258 L-Glutamine + 0.409629 L-Serine + 0.214494 L-Methionine + 0.102988 L-Tryptophan + 0.332968 L-Phenylalanine + 0.209848 L-Tyrosine + 0.107634 L-Cysteine + 0.656645 L-Leucine + 0.154869 L-Histidine + 0.304318 L-Proline + 0.280313 L-Asparagine + 0.581533 L-Valine + 0.353101 L-Threonine + 0.511068 L-Isoleucine => Protein + 34.842 ADP + 34.842 Phosphate + 34.842 H+ | cytosol | - | Clostridiales_bacterium.CDS.1313 and Clostridiales_bacterium.CDS.1310 and Clostridiales_bacterium.CDS.1706_mRNA and Clostridiales_bacterium.CDS.1681 and Clostridiales_bacterium.CDS.137_mRNA and Clostridiales_bacterium.CDS.834 and Clostridiales_bacterium.CDS.926 and Clostridiales_bacterium.CDS.135 and Clostridiales_bacterium.CDS.1302 and Clostridiales_bacterium.CDS.1433_mRNA and Clostridiales_bacterium.CDS.1653 and Clostridiales_bacterium.CDS.638 and Clostridiales_bacterium.CDS.133_mRNA and Clostridiales_bacterium.CDS.752_mRNA and Clostridiales_bacterium.CDS.1019_mRNA and Clostridiales_bacterium.CDS.1325_mRNA and Clostridiales_bacterium.CDS.1226 and Clostridiales_bacterium.CDS.1788 and Clostridiales_bacterium.CDS.187_mRNA and Clostridiales_bacterium.CDS.136_mRNA and Clostridiales_bacterium.CDS.1789 and Clostridiales_bacterium.CDS.925 and Clostridiales_bacterium.CDS.1308_mRNA and Clostridiales_bacterium.CDS.1355 and Clostridiales_bacterium.CDS.1653_mRNA and Clostridiales_bacterium.CDS.551 and Clostridiales_bacterium.CDS.1311_mRNA and Clostridiales_bacterium.CDS.1311 and Clostridiales_bacterium.CDS.1712_mRNA and Clostridiales_bacterium.CDS.136 and Clostridiales_bacterium.CDS.1368_mRNA and Clostridiales_bacterium.CDS.1789_mRNA and Clostridiales_bacterium.CDS.1308 and Clostridiales_bacterium.CDS.119_mRNA and Clostridiales_bacterium.CDS.1432 and Clostridiales_bacterium.CDS.1705 and Clostridiales_bacterium.CDS.1010_mRNA and Clostridiales_bacterium.CDS.1303 and Clostridiales_bacterium.CDS.1258 and Clostridiales_bacterium.CDS.1438 and Clostridiales_bacterium.CDS.933 and Clostridiales_bacterium.CDS.1706 and Clostridiales_bacterium.CDS.1258_mRNA and Clostridiales_bacterium.CDS.137 and Clostridiales_bacterium.CDS.138_mRNA and Clostridiales_bacterium.CDS.1054_mRNA and Clostridiales_bacterium.CDS.875 and Clostridiales_bacterium.CDS.834_mRNA and Clostridiales_bacterium.CDS.1681_mRNA and Clostridiales_bacterium.CDS.751 and Clostridiales_bacterium.CDS.497 and Clostridiales_bacterium.CDS.195_mRNA and Clostridiales_bacterium.CDS.1510 and Clostridiales_bacterium.CDS.1543 and Clostridiales_bacterium.CDS.1226_mRNA and Clostridiales_bacterium.CDS.877 and Clostridiales_bacterium.CDS.877_mRNA and Clostridiales_bacterium.CDS.119 and Clostridiales_bacterium.CDS.134_mRNA and Clostridiales_bacterium.CDS.1368 and Clostridiales_bacterium.CDS.1257_mRNA and Clostridiales_bacterium.CDS.875_mRNA and Clostridiales_bacterium.CDS.1010 and Clostridiales_bacterium.CDS.1257 and Clostridiales_bacterium.CDS.1312 and Clostridiales_bacterium.CDS.1152 and Clostridiales_bacterium.CDS.138 and Clostridiales_bacterium.CDS.1153 and Clostridiales_bacterium.CDS.1312_mRNA and Clostridiales_bacterium.CDS.1325 and Clostridiales_bacterium.CDS.144_mRNA and Clostridiales_bacterium.CDS.135_mRNA and Clostridiales_bacterium.CDS.132_mRNA and Clostridiales_bacterium.CDS.1432_mRNA and Clostridiales_bacterium.CDS.133 and Clostridiales_bacterium.CDS.1324_mRNA and Clostridiales_bacterium.CDS.1788_mRNA and Clostridiales_bacterium.CDS.1705_mRNA and Clostridiales_bacterium.CDS.1324 and Clostridiales_bacterium.CDS.1019 and Clostridiales_bacterium.CDS.497_mRNA and Clostridiales_bacterium.CDS.1152_mRNA and Clostridiales_bacterium.CDS.195 and Clostridiales_bacterium.CDS.752 and Clostridiales_bacterium.CDS.1438_mRNA and Clostridiales_bacterium.CDS.1153_mRNA and Clostridiales_bacterium.CDS.132 and Clostridiales_bacterium.CDS.1543_mRNA and Clostridiales_bacterium.CDS.144 and Clostridiales_bacterium.CDS.187 and Clostridiales_bacterium.CDS.1054 and Clostridiales_bacterium.CDS.1017 and Clostridiales_bacterium.CDS.1433 and Clostridiales_bacterium.CDS.751_mRNA and Clostridiales_bacterium.CDS.1712 and Clostridiales_bacterium.CDS.1301 and Clostridiales_bacterium.CDS.134 and Clostridiales_bacterium.CDS.638_mRNA and Clostridiales_bacterium.CDS.1355_mRNA | -
rxn12845_c0: Gly-Leu aminopeptidase | H2O + Gly-Leu <=> Glycine + L-Leucine | cytosol | 3.4.11.2 | (Clostridiales_bacterium.CDS.1316_mRNA and Clostridiales_bacterium.CDS.1316) or (Clostridiales_bacterium.CDS.1255 and Clostridiales_bacterium.CDS.1255_mRNA) | -
rxn12635_c0: aminopeptidase | H2O + Gly-Met <=> Glycine + L-Methionine | cytosol | 3.4.13.18 | (Clostridiales_bacterium.CDS.1316_mRNA and Clostridiales_bacterium.CDS.1316) or (Clostridiales_bacterium.CDS.1255 and Clostridiales_bacterium.CDS.1255_mRNA) | -
rxn12645_c0: methionyl aminopeptidase | H2O + gly-asn-L <=> Glycine + L-Asparagine | cytosol | - | (Clostridiales_bacterium.CDS.1316_mRNA and Clostridiales_bacterium.CDS.1316) or (Clostridiales_bacterium.CDS.1255 and Clostridiales_bacterium.CDS.1255_mRNA) | -
rxn12636_c0: methionyl aminopeptidase | H2O + H+ + met-L-ala-L <=> L-Alanine + L-Methionine | cytosol | - | (Clostridiales_bacterium.CDS.1316_mRNA and Clostridiales_bacterium.CDS.1316) or (Clostridiales_bacterium.CDS.1255 and Clostridiales_bacterium.CDS.1255_mRNA) | -
rxn12644_c0: methionyl aminopeptidase | H2O + ala-L-Thr-L <=> L-Alanine + L-Threonine | cytosol | - | (Clostridiales_bacterium.CDS.1316_mRNA and Clostridiales_bacterium.CDS.1316) or (Clostridiales_bacterium.CDS.1255 and Clostridiales_bacterium.CDS.1255_mRNA) | -
rxn12639_c0: aminopeptidase | H2O + Ala-Gln <=> L-Alanine + L-Glutamine | cytosol | 3.4.13.18 | Clostridiales_bacterium.CDS.1255 and Clostridiales_bacterium.CDS.1255_mRNA | -
rxn12640_c0: methionyl aminopeptidase | H2O + ala-L-glu-L <=> L-Glutamate + L-Alanine | cytosol | - | (Clostridiales_bacterium.CDS.1316_mRNA and Clostridiales_bacterium.CDS.1316) or (Clostridiales_bacterium.CDS.1255 and Clostridiales_bacterium.CDS.1255_mRNA) | -
rxn01210_c0: 10-Formyltetrahydrofolate:L-glutamate ligase (ADP-forming) | ATP + L-Glutamate + 10-Formyltetrahydrofolate => ADP + Phosphate + H+ + 10-Formyl-THF-L-glutamate | cytosol | 6.3.2.12, 6.3.2.17 | Clostridiales_bacterium.CDS.1669 | -
rxn12633_c0: aminopeptidase | H2O + ala-L-asp-L <=> L-Alanine + L-Aspartate | cytosol | 3.4.13.18 | (Clostridiales_bacterium.CDS.1316_mRNA and Clostridiales_bacterium.CDS.1316) or (Clostridiales_bacterium.CDS.1255 and Clostridiales_bacterium.CDS.1255_mRNA) | -
rxn12642_c0: aminopeptidase | H2O + Ala-His <=> L-Alanine + L-Histidine | cytosol | 3.4.13.18 | (Clostridiales_bacterium.CDS.1316_mRNA and Clostridiales_bacterium.CDS.1316) or (Clostridiales_bacterium.CDS.1255 and Clostridiales_bacterium.CDS.1255_mRNA) | -
rxn05386_c0: 5-methyl-3-hydroxy-hexanoyl-ACP hydro-lyase | 5-methyl-3-hydroxy-hexanoyl-ACP <=> H2O + 5-methyl-trans-hex-2-enoyl-ACP | cytosol | 4.2.1.0 | Clostridiales_bacterium.CDS.774 and Clostridiales_bacterium.CDS.774_mRNA | -
rxn05390_c0: 7-methyl-3-hydroxy-octanoyl-ACP hydro-lyase | 7-methyl-3-hydroxy-octanoyl-ACP <=> H2O + 7-methyl-trans-oct-2-enoyl-ACP | cytosol | 4.2.1.0 | Clostridiales_bacterium.CDS.774 and Clostridiales_bacterium.CDS.774_mRNA | -
rxn00460_c0: UTP:pyruvate 2-O-phosphotransferase | Pyruvate + UTP => UDP + Phosphoenolpyruvate + H+ | cytosol | 2.7.1.40 | Clostridiales_bacterium.CDS.670_mRNA and Clostridiales_bacterium.CDS.670 and Clostridiales_bacterium.CDS.983 and Clostridiales_bacterium.CDS.983_mRNA | -
rxn12638_c0: methionyl aminopeptidase | H2O + gly-pro-L => Glycine + L-Proline | cytosol | - | (Clostridiales_bacterium.CDS.1316_mRNA and Clostridiales_bacterium.CDS.1316) or (Clostridiales_bacterium.CDS.1255 and Clostridiales_bacterium.CDS.1255_mRNA) | -
rxn10256_c0: isopentadecanoyl-Diacylglycerol kinase | ATP + 1,2-Diisopentadecanoyl-sn-glycerol <=> ADP + 1,2-diisopentadecanoyl-sn-glycerol 3-phosphate | cytosol | 2.7.1.107 | Clostridiales_bacterium.CDS.1358_mRNA and Clostridiales_bacterium.CDS.1358 | -
rxn10223_c0: isopentadecanoyl-phosphatidate cytidylyltransferase | CTP + 1,2-diisopentadecanoyl-sn-glycerol 3-phosphate => PPi + H+ + CDP-1,2-diisopentadecanoylglycerol | cytosol | 2.7.7.41 | Clostridiales_bacterium.CDS.882 and Clostridiales_bacterium.CDS.882_mRNA | -
rxn06673_c0: Acetyl-CoA:carbon-dioxide ligase (ADP-forming) | Acetyl-CoA + Carboxybiotin-carboxyl-carrier protein => Malonyl-CoA + Holo-[carboxylase] | cytosol | 6.4.1.2 | Clostridiales_bacterium.CDS.777_mRNA and Clostridiales_bacterium.CDS.777 and Clostridiales_bacterium.CDS.776 and Clostridiales_bacterium.CDS.776_mRNA | -
rxn05398_c0: 11-methyl-3-hydroxy-dodecanoyl-ACP hydro-lyase | 11-methyl-3-hydroxy-dodecanoyl-ACP <=> H2O + 11-methyl-trans-dodec-2-enoyl-ACP | cytosol | 4.2.1.0 | Clostridiales_bacterium.CDS.774 and Clostridiales_bacterium.CDS.774_mRNA | -
rxn05381_c0: 14-methyl-3-hydroxy-hexa-decanoyl-ACP hydro-lyase | 14-methyl-3-hydroxy-hexa-decanoyl-ACP <=> H2O + 14-methyl-trans-hexa-dec-2-enoyl-ACP | cytosol | 4.2.1.0 | Clostridiales_bacterium.CDS.774 and Clostridiales_bacterium.CDS.774_mRNA | -
rxn12643_c0: aminopeptidase | H2O + Ala-Leu => L-Alanine + L-Leucine | cytosol | 3.4.13.18 | (Clostridiales_bacterium.CDS.1316_mRNA and Clostridiales_bacterium.CDS.1316) or (Clostridiales_bacterium.CDS.1255 and Clostridiales_bacterium.CDS.1255_mRNA) | -
rxn00411_c0: CTP:pyruvate 2-O-phosphotransferase | Pyruvate + CTP => Phosphoenolpyruvate + H+ + CDP | cytosol | 2.7.1.40 | Clostridiales_bacterium.CDS.670_mRNA and Clostridiales_bacterium.CDS.670 and Clostridiales_bacterium.CDS.983 and Clostridiales_bacterium.CDS.983_mRNA | -
rxn05406_c0: 15-methyl-3-hydroxy-hexa-decanoyl-ACP hydro-lyase | 15-methyl-3-hydroxy-hexa-decanoyl-ACP <=> H2O + 15-methyl-trans-hexa-dec-2-enoyl-ACP | cytosol | 4.2.1.0 | Clostridiales_bacterium.CDS.774 and Clostridiales_bacterium.CDS.774_mRNA | -
rxn03269_c0: dTDP-6-deoxy-L-mannose:NADP+ 4-oxidoreductase | NADP + GDP-L-rhamnose <=> NADPH + H+ + GDP-4-oxo-L-rhamnose | cytosol | 1.1.1.133 | Clostridiales_bacterium.CDS.1766 and Clostridiales_bacterium.CDS.1766_mRNA and Clostridiales_bacterium.CDS.390_mRNA and Clostridiales_bacterium.CDS.390 | -
rxn10258_c0: isohexadecanoyl-Diacylglycerol kinase | ATP + 1,2-Diisohexadecanoyl-sn-glycerol => ADP + 1,2-diisohexadecanoyl-sn-glycerol 3-phosphate | cytosol | 2.7.1.107 | Clostridiales_bacterium.CDS.1358_mRNA and Clostridiales_bacterium.CDS.1358 | -
rxn10225_c0: isohexadecanoyl-phosphatidate cytidylyltransferase | CTP + 1,2-diisohexadecanoyl-sn-glycerol 3-phosphate => PPi + H+ + CDP-1,2-diisohexadecanoylglycerol | cytosol | 2.7.7.41 | Clostridiales_bacterium.CDS.882 and Clostridiales_bacterium.CDS.882_mRNA | -
rxn10253_c0: isoheptadecanoyl-Diacylglycerol kinase | ATP + 1,2-Diisoheptadecanoyl-sn-glycerol <=> ADP + 1,2-diisoheptadecanoyl-sn-glycerol 3-phosphate | cytosol | 2.7.1.107 | Clostridiales_bacterium.CDS.1358_mRNA and Clostridiales_bacterium.CDS.1358 | -
rxn10220_c0: isoheptadecanoyl-phosphatidate cytidylyltransferase | CTP + 1,2-diisoheptadecanoyl-sn-glycerol 3-phosphate => PPi + H+ + CDP-1,2-diisoheptadecanoylglycerol | cytosol | 2.7.7.41 | Clostridiales_bacterium.CDS.882 and Clostridiales_bacterium.CDS.882_mRNA | -
rxn05373_c0: 10-methyl-3-hydroxy-dodecanoyl-ACP hydro-lyase | 10-methyl-3-hydroxy-dodecanoyl-ACP <=> H2O + 10-methyl-trans-dodec-2-enoyl-ACP | cytosol | 4.2.1.0 | Clostridiales_bacterium.CDS.774 and Clostridiales_bacterium.CDS.774_mRNA | -
rxn05460_c0: 3-Oxooctodecanoyl-ACP:malonyl-[acyl-carrier-protein] C-acyltransferase (decarboxylating) | hexadecanoyl-acp + Malonyl-acyl-carrierprotein- => CO2 + ACP + 3-Oxooctodecanoyl-ACP | cytosol | 2.3.1.0 | Clostridiales_bacterium.CDS.1252 and Clostridiales_bacterium.CDS.1252_mRNA | -
rxn10257_c0: anteisopentadecanoyl-Diacylglycerol kinase | ATP + 1,2-Dianteisopentadecanoyl-sn-glycerol <=> ADP + 1,2-dianteisopentadecanoyl-sn-glycerol 3-phosphate | cytosol | 2.7.1.107 | Clostridiales_bacterium.CDS.1358_mRNA and Clostridiales_bacterium.CDS.1358 | -
rxn10224_c0: anteisopentadecanoyl-phosphatidate cytidylyltransferase | CTP + 1,2-dianteisopentadecanoyl-sn-glycerol 3-phosphate => PPi + H+ + CDP-1,2-dianteisopentadecanoylglycerol | cytosol | 2.7.7.41 | Clostridiales_bacterium.CDS.882 and Clostridiales_bacterium.CDS.882_mRNA | -
rxn05462_c0: trans-Octodec-2-enoyl-ACP hydro-lyase | 3-Hydroxyoctodecanoyl-ACP <=> H2O + trans-Octodec-2-enoyl-ACP | cytosol | 4.2.1.0 | Clostridiales_bacterium.CDS.774 and Clostridiales_bacterium.CDS.774_mRNA | -
rxn05361_c0: 4-methyl-3-hydroxy-hexanoyl-ACP hydro-lyase | 4-methyl-3-hydroxy-hexanoyl-ACP <=> H2O + 4-methyl-trans-hex-2-enoyl-ACP | cytosol | 4.2.1.0 | Clostridiales_bacterium.CDS.774 and Clostridiales_bacterium.CDS.774_mRNA | -
rxn05740_c0: 1,4-alpha-glucan-branching enzyme | Phosphate + Glycogen <=> Glucose-1-phosphate + glycogen(n-1) | cytosol | - | Clostridiales_bacterium.CDS.914_mRNA and Clostridiales_bacterium.CDS.915_mRNA and Clostridiales_bacterium.CDS.915 and Clostridiales_bacterium.CDS.914 | -
rxn05295_c0: mRNA synthesis | 0.524959 ATP + 0.647183 GTP + 0.398729 CTP + 0.430787 UTP => mRNA + 2.00166 PPi | cytosol | - | Clostridiales_bacterium.CDS.1367_mRNA and Clostridiales_bacterium.CDS.1259 and Clostridiales_bacterium.CDS.1259_mRNA and Clostridiales_bacterium.CDS.778 and Clostridiales_bacterium.CDS.238 and Clostridiales_bacterium.CDS.1309_mRNA and Clostridiales_bacterium.CDS.778_mRNA and Clostridiales_bacterium.CDS.238_mRNA and Clostridiales_bacterium.CDS.1367 and Clostridiales_bacterium.CDS.1309 and Clostridiales_bacterium.CDS.1260 and Clostridiales_bacterium.CDS.1260_mRNA | -
rxn10255_c0: isotetradecanoyl-Diacylglycerol kinase | ATP + 1,2-Diisotetradecanoyl-sn-glycerol <=> ADP + 1,2-diisotetradecanoyl-sn-glycerol 3-phosphate | cytosol | 2.7.1.107 | Clostridiales_bacterium.CDS.1358_mRNA and Clostridiales_bacterium.CDS.1358 | -
rxn10222_c0: isotetradecanoyl-phosphatidate cytidylyltransferase | CTP + 1,2-diisotetradecanoyl-sn-glycerol 3-phosphate => PPi + H+ + CDP-1,2-diisotetradecanoylglycerol | cytosol | 2.7.7.41 | Clostridiales_bacterium.CDS.882 and Clostridiales_bacterium.CDS.882_mRNA | -
rxn14061_c0: trans,trans,cis-geranylgeranyl-diphosphate:isopentenyl-diphosphategeranylgeranylcistransferase | Isopentenyldiphosphate + trans,trans,cis-Geranylgeranyl diphosphate => PPi + H+ + ditrans,dicis-Pentaprenyl diphosphate | cytosol | 2.5.1.-, 2.5.1.31 | Clostridiales_bacterium.CDS.883 and Clostridiales_bacterium.CDS.883_mRNA | -
rxn14333_c0: ditrans,dicis-pentaprenyl-diphosphate:isopentenyl-diphosphatepentaprenylcistransferase | Isopentenyldiphosphate + ditrans,dicis-Pentaprenyl diphosphate => PPi + H+ + ditrans,tricis-Hexaprenyl diphosphate | cytosol | 2.5.1.-, 2.5.1.31 | Clostridiales_bacterium.CDS.883 and Clostridiales_bacterium.CDS.883_mRNA | -
rxn14334_c0: ditrans,tricis-hexaprenyl-diphosphate:isopentenyl-diphosphatehexaprenylcistransferase | Isopentenyldiphosphate + ditrans,tricis-Hexaprenyl diphosphate => PPi + H+ + ditrans,tetracis-Heptaprenyl diphosphate | cytosol | 2.5.1.-, 2.5.1.31 | Clostridiales_bacterium.CDS.883 and Clostridiales_bacterium.CDS.883_mRNA | -
rxn14040_c0: ditrans,tetracis-heptaprenyl-diphosphate:isopentenyl-diphosphateheptaprenylcistransferase | Isopentenyldiphosphate + ditrans,tetracis-Heptaprenyl diphosphate => PPi + H+ + ditrans,pentacis-Octaprenyl diphosphate | cytosol | 2.5.1.-, 2.5.1.31 | Clostridiales_bacterium.CDS.883 and Clostridiales_bacterium.CDS.883_mRNA | -
rxn14011_c0: ditrans,pentacis-octaprenyl-diphosphate:isopentenyl-diphosphateoctaprenylcistransferase | Isopentenyldiphosphate + ditrans,pentacis-Octaprenyl diphosphate => PPi + H+ + ditrans,hexacis-Nonaprenyl diphosphate | cytosol | 2.5.1.-, 2.5.1.31 | Clostridiales_bacterium.CDS.883 and Clostridiales_bacterium.CDS.883_mRNA | -
rxn13957_c0: ditrans,hexacis-nonaprenyl-diphosphate:isopentenyl-diphosphatenonaprenylcistransferase | Isopentenyldiphosphate + ditrans,hexacis-Nonaprenyl diphosphate => PPi + H+ + all trans Decaprenyl diphosphate | cytosol | 2.5.1.-, 2.5.1.31 | Clostridiales_bacterium.CDS.883 and Clostridiales_bacterium.CDS.883_mRNA | -
rxn05030_c0: di-trans,poly-cis-decaprenyl-diphosphate:isopentenyl-diphosphate undecaprenylcistransferase | Isopentenyldiphosphate + all trans Decaprenyl diphosphate => PPi + H+ + Bactoprenyl diphosphate | cytosol | 2.5.1.-, 2.5.1.31 | Clostridiales_bacterium.CDS.883 and Clostridiales_bacterium.CDS.883_mRNA | -
rxn04132_c0: rxn04132 | H2O + 5-Hydroxyisourate => CO2 + H+ + (R)-Allantoin | cytosol | - | - | -
rxn04133_c0: rxn04133 | H2O + 5-Hydroxyisourate => CO2 + H+ + Allantoin | cytosol | - | - | -
rxn23589_c0: RXN-13329 | NH3 + Glyoxalate => H2O + Iminoglycine | cytosol | - | - | -
rxn12008_c0: rxn12008 | Isopentenyldiphosphate + all-trans-Heptaprenyl diphosphate => Farnesylfarnesylgeraniol + PPi + H+ | cytosol | 2.5.1.- | - | -
rxn10336_c0: stearoyl-cardiolipin synthase | 2 Phosphatidylglycerol dioctadecanoyl => Glycerol + Stearoylcardiolipin (B. subtilis) | cytosol | - | - | -
rxn10197_c0: TECA4S | 30 UDP-N-acetyl-D-galactosamine + H2O + 30 UDP-glucose => 30 UDP + 30 H+ + 30 UMP + tcam | cytosol | - | - | -
rxn10058_c0: NAD kinase (dGTP) | NADP + H+ + dGDP => NAD + dGTP | cytosol | 2.7.1.23 | - | -
rxn05294_c0: DNA synthesis | 0.516638 dATP + 0.516638 dGTP + 0.516638 dCTP + 0.516638 TTP => DNA + 2.06655 PPi | cytosol | - | Clostridiales_bacterium.CDS.935 and Clostridiales_bacterium.CDS.99_mRNA and Clostridiales_bacterium.CDS.454_mRNA and Clostridiales_bacterium.CDS.1053 and Clostridiales_bacterium.CDS.245_mRNA and Clostridiales_bacterium.CDS.107_mRNA and Clostridiales_bacterium.CDS.198 and Clostridiales_bacterium.CDS.99 and Clostridiales_bacterium.CDS.97_mRNA and Clostridiales_bacterium.CDS.105_mRNA and Clostridiales_bacterium.CDS.42_mRNA and Clostridiales_bacterium.CDS.935_mRNA and Clostridiales_bacterium.CDS.454 and Clostridiales_bacterium.CDS.828 and Clostridiales_bacterium.CDS.10 and Clostridiales_bacterium.CDS.1361 and Clostridiales_bacterium.CDS.245 and Clostridiales_bacterium.CDS.1106_mRNA and Clostridiales_bacterium.CDS.105 and Clostridiales_bacterium.CDS.1361_mRNA and Clostridiales_bacterium.CDS.42 and Clostridiales_bacterium.CDS.432 and Clostridiales_bacterium.CDS.1106 and Clostridiales_bacterium.CDS.700 and Clostridiales_bacterium.CDS.1053_mRNA and Clostridiales_bacterium.CDS.198_mRNA and Clostridiales_bacterium.CDS.107 and Clostridiales_bacterium.CDS.828_mRNA and Clostridiales_bacterium.CDS.97 and Clostridiales_bacterium.CDS.432_mRNA and Clostridiales_bacterium.CDS.700_mRNA and Clostridiales_bacterium.CDS.10_mRNA | -
rxn10282_c0: stearoyl-UDP-glucosyltransferase (monoglucosyl) | UDP-glucose + 1,2-Diacyl-sn-glycerol dioctadecanoyl => Monoglucosyl-1,2 distearoylglycerol + UDP | cytosol | - | - | -
rxn10273_c0: stearoyl-UDP-glucosyltransferase (diglucosyl) | UDP-glucose + Monoglucosyl-1,2 distearoylglycerol => UDP + Diglucosyl-1,2 distearoylglycerol | cytosol | - | - | -
rxn10291_c0: stearoyl-lipoteichoic acid synthesis (n=24), linked, unsubstituted | 24 CDPglycerol + Diglucosyl-1,2 distearoylglycerol => 24 CMP + 24 H+ + Stearoyllipoteichoic acid (n=24), linked, unsubstituted | cytosol | 2.7.8.12 | - | -
rxn10309_c0: stearoyl-lipoteichoic acid synthesis (n=24), linked, N-acetylglucosamine substituted | 24 UDP-N-acetylglucosamine + Stearoyllipoteichoic acid (n=24), linked, unsubstituted => 24 UDP + Stearoyllipoteichoic acid (n=24), linked, N-acetyl-D-glucosamine | cytosol | 2.7.8.- | - | -
rxn10300_c0: stearoyl-lipoteichoic acid synthesis (n=24), linked, glucose substituted | 24 UDP-glucose + Stearoyllipoteichoic acid (n=24), linked, unsubstituted => 24 UDP + Stearoyllipoteichoic acid (n=24), linked, glucose substituted | cytosol | 2.4.1.52 | - | -
rxn10318_c0: stearoyl-lipoteichoic acid synthesis (n=24), unlinked, D-alanine substituted | 24 ATP + 24 D-Alanine + Stearoyllipoteichoic acid (n=24), linked, unsubstituted => 24 PPi + 24 AMP + 48 H+ + Stearoyllipoteichoic acid (n=24), linked, D-alanine substituted | cytosol | - | - | -
rxn11677_c0: acetyl-phosphate methylamine:thioredoxin disulfide oxidoreductase(N-methylglycine-forming) | H2O + Methanamine + Acetylphosphate + trdox => Sarcosine + Phosphate + H+ + trdrd | cytosol | 1.21.4.3 | - | -
rxn10192_c0: CDP-glycerol:poly(glycerophosphate) glycerophosphotransferase | 45 CDPglycerol + N-Acetyl-beta-D-mannosaminyl-1,4-N-acetyl-D- glucosaminyldiphosphoundecaprenol => 45 CMP + 45 H+ + Prenol-45n teichoic acid | cytosol | 2.7.8.12 | - | -
rxn10193_c0: Poly(glycerol-phosphate) alpha-glucosyltransferase | Prenol-45n teichoic acid + 45 UDP-glucose => 45 UDP + Prenol-45n teichoic acid-glucose substituted | cytosol | 2.4.1.52 | - | -
rxn10191_c0: D-alanine-poly(phosphoribitol) ligase | 45 ATP + 45 D-Alanine + Prenol-45n teichoic acid => Prenol-45n teichoic acid-alanine substituted + 45 PPi + 45 AMP + 90 H+ | cytosol | 6.1.1.13 | - | -
rxn03194_c0: (S)-2-Aceto-2-hydroxybutanoate pyruvate-lyase (carboxylating) | 2-Oxobutyrate + 2-Hydroxyethyl-ThPP => TPP + 2-Aceto-2-hydroxybutanoate | cytosol | 2.2.1.6 | - | -